E. coli iJR904 (bioasp/meneco-pp): Exchange and demand reactions
Organism: an organism or community that the file does not name
7 reactions.

Boundary reactions, extraorganism, both ways: 3-hydroxycinnamic acid; 3-(3-hydroxy-phenyl)propionate; Dihydroxyacetone; glc-D; Maltopentaose; Maltotetraose; Nicotinamide adenine dinucleotide.